A KEGG organism pathway
Organism: Cutibacterium acnes 266 (Prokaryotes > Bacteria > Actinomycetota > Cutibacterium)
Genes are placed on KEGG's reference pathway by orthology. The organism may not use every step.

Genes
- rpsA (PAZ_c08290): 30S ribosomal protein S1 [K02945]
- rpsB (PAZ_c16090): 30S ribosomal protein S2 [K02967]
- rpsC (PAZ_c19320): 30S ribosomal protein S3 [K02982]
- rpsD (PAZ_c19030): 30S ribosomal protein S4 [K02986]
- rpsE (PAZ_c19210): 30S ribosomal protein S5 [K02988]
- rpsF (PAZ_c23220): 30S ribosomal protein S6 [K02990]
- rpsG (PAZ_c19530): 30S ribosomal protein S7 [K02992]
- rpsH (PAZ_c19240): 30S ribosomal protein S8 [K02994]
- rpsI (PAZ_c18790): 30S ribosomal protein S9 [K02996]
- rpsJ (PAZ_c19390): 30S ribosomal protein S10 [K02946]
- rpsK (PAZ_c19040): 30S ribosomal protein S11 [K02948]
- rpsL (PAZ_c19540): 30S ribosomal protein S12 [K02950]
- rpsM (PAZ_c19050): 30S ribosomal protein S13 [K02952]
- rpsZ (PAZ_c19250): 30S ribosomal protein S14 type Z [K02954]
- rpsN (PAZ_c22430): 30S ribosomal protein S14 [K02954]
- rpsO (PAZ_c15600): 30S ribosomal protein S15 [K02956]
- rpsP (PAZ_c15170): 30S ribosomal protein S16 [K02959]
- rpsQ (PAZ_c19290): 30S ribosomal protein S17 [K02961]
- rpsR (PAZ_c23200): 30S ribosomal protein S18 [K02963]
- rpsS (PAZ_c19340): 30S ribosomal protein S19 [K02965]
- rpsT (PAZ_c09340): 30S ribosomal protein S20 [K02968]
- rplA (PAZ_c19620): 50S ribosomal protein L1 [K02863]
- rplB (PAZ_c19350): 50S ribosomal protein L2 [K02886]
- rplC (PAZ_c19380): 50S ribosomal protein L3 [K02906]
- rplD (PAZ_c19370): 50S ribosomal protein L4 [K02926]
- rplE (PAZ_c19260): 50S ribosomal protein L5 [K02931]
- rplF (PAZ_c19230): 50S ribosomal protein L6 [K02933]
- rplL (PAZ_c19600): 50S ribosomal protein L7/L12 [K02935]
- rplI (PAZ_c23190): 50S ribosomal protein L9 [K02939]
- rplJ (PAZ_c19610): 50S ribosomal protein L10 [K02864]
- rplK (PAZ_c19630): 50S ribosomal protein L11 [K02867]
- rplM (PAZ_c18800): 50S ribosomal protein L13 [K02871]
- rplN (PAZ_c19280): 50S ribosomal protein L14 [K02874]
- rplO (PAZ_c19190): 50S ribosomal protein L15 [K02876]
- rplP (PAZ_c19310): 50S ribosomal protein L16 [K02878]
- rplQ (PAZ_c19010): 50S ribosomal protein L17 [K02879]
- rplR (PAZ_c19220): 50S ribosomal protein L18 [K02881]
- rplS (PAZ_c15100): 50S ribosomal protein L19 [K02884]
- rplT (PAZ_c14860): 50S ribosomal protein L20 [K02887]
- rplU (PAZ_c08730): 50S ribosomal protein L21 [K02888]
- rplV (PAZ_c19330): 50S ribosomal protein L22 [K02890]
- rplW2 (PAZ_c19360): 50S ribosomal protein L23 [K02892]
- rplX (PAZ_c19270): 50S ribosomal protein L24 [K02895]
- rplY (PAZ_c05640): 50S ribosomal protein L25 [K02897]
- rpmA (PAZ_c08740): 50S ribosomal protein L27 [K02899]
- rpmB2 (PAZ_c22410): 50S ribosomal protein L28 [K02902]
- rpmB1 (PAZ_c15530): 50S ribosomal protein L28 [K02902]
- rpmC (PAZ_c19300): 50S ribosomal protein L29 [K02904]
- rpmD (PAZ_c19200): 50S ribosomal protein L30 [K02907]
- rpmE1 (PAZ_c13040): 50S ribosomal protein L31 [K02909]
- rpmE2 (PAZ_c22400): 50S ribosomal protein L31 type B [K02909]
- rpmF1 (PAZ_c15290): 50S ribosomal protein L32 [K02911]
- rpmF2 (PAZ_c22440): 50S ribosomal protein L32 [K02911]
- rpmG1 (PAZ_c19710): 50S ribosomal protein L33 [K02913]
- rpmG2 (PAZ_c22420): 50S ribosomal protein L33 [K02913]
- rpmH (PAZ_c24570): 50S ribosomal protein L34 [K02914]
- rpmI (PAZ_c14870): 50S ribosomal protein L35 [K02916]
- rpmJ1 (PAZ_c19070): 50S ribosomal protein L36 [K02919]
- rpmJ2 (PAZ_c22030): 50S ribosomal protein L36 [K02919]
- rrsB (PAZ_c14770): 16S ribosomal RNA [K01977]
- rrsC (PAZ_c17110): 16S ribosomal RNA [K01977]
- rrsA (PAZ_c05840): 16S ribosomal RNA [K01977]
- rrlA (PAZ_c05850): 23S ribosomal RNA [K01980]
- rrlB (PAZ_c14760): 23S ribosomal RNA [K01980]
- rrlC (PAZ_c17100): 23S ribosomal RNA [K01980]
- rrfA (PAZ_c05860): 5S ribosomal RNA [K01985]
- rrfC (PAZ_c17090): 5S ribosomal RNA [K01985]
- rrfB (PAZ_c14750): 5S ribosomal RNA [K01985]

The pathway described above: Ribosome - Cutibacterium acnes 266
KEGG pathway paw03010
Class: Genetic Information Processing > Translation
